Anaplerotic Reactions in an organism or community that the file does not name
Subsystem of SRR9220645.asm1 (Gibbons-Lab/2021_microbiome_course_data), a genome-scale metabolic model of an organism or community that the file does not name. It holds 4 reactions and 3 genes.
The model file names no subsystems; reactions are grouped by the subsystem or pathway that their identifiers have in BiGG, VMH, KEGG or MetaCyc, so a group may be only a fragment of its pathway.

1. Malic enzyme (NAD) (ME1), EC 1.1.1.38, 1.1.1.39
   L-Malate + NAD+ => CO2 + NADH + Pyruvate  (cytosol)
   Genes: k141_158_38

2. Malic enzyme (NADP) (ME2), EC 1.1.1.40
   L-Malate + NADP+ => CO2 + NADPH + Pyruvate  (cytosol)
   Genes: k141_117_7 or k141_158_38

3. Inorganic diphosphatase (PPA), EC 3.6.1.1
   H2O + Diphosphate => H+ + 2 Phosphate  (cytosol)
   Genes: k141_127_35

4. Inorganic triphosphatase (PPA2), EC 3.6.1.25
   H2O + Inorganic triphosphate => H+ + Phosphate + Diphosphate  (cytosol)
   Genes: k141_127_35